1282.4634 (emmamglass/PATHGENN): Methane metabolism
Organism: Staphylococcus epidermidis
8 reactions and 10 genes.
The model file names no subsystems; reactions are grouped by the subsystem or pathway that their identifiers have in BiGG, VMH, KEGG or MetaCyc, so a group may be only a fragment of its pathway.
Identifiers like ser:SERP1719 are KEGG genes, often of other species, which seem to stand in for this genome's matching genes.

reaction | equation | compartment | EC | gene rule | PMID
5,10-methylenetetrahydromethanopterin:glycine hydroxymethyltransferase | H4MPT + L-Serine <=> 5,10-Methylenetetrahydromethanopterin + H2O + Glycine | cytosol | 2.1.2.-, 2.1.2.1 | ser:SERP1719 | -
S-FORMYLGLUTATHIONE-HYDROLASE-RXN | S-Formylglutathione + H2O <=> Formate + GSH + H+ | cytosol | 3.1.2.12 | btra:F544_2000 or nsf:FAH66_03390 | -
Methylamine:L-glutamate N-methyltransferase | Methanamine + L-Glutamate <=> N-Methyl-L-glutamate + NH3 | cytosol | 2.1.1.21 | gah:GAH_01669 | -
D-Arabino-Hex-3-Ulose-6-Phosphate Isomerase | D-arabino-6-Phospho-hex-3-ulose <=> D-fructose-6-phosphate | cytosol | 5.3.1.27 | sepp:SEB_00263 | -
Fructose-1,6-Bisphosphatase, Putative / D-Fructose-1,6-Bisphosphate 1-Phosphohydrolase, Putative / Fbpase, Putative | H2O + D-fructose-1,6-bisphosphate <=> D-fructose-6-phosphate + Phosphate | cytosol | 3.1.3.11 | ser:SERP2076 | -
Phosphofructokinase | ATP + D-fructose-6-phosphate <=> ADP + H+ + D-fructose-1,6-bisphosphate | cytosol | 2.7.1.11 | seps:DP17_328 | -
Fructose-Bisphosphate Aldolase, Putative | Glycerone-phosphate + Glyceraldehyde3-phosphate <=> D-fructose-1,6-bisphosphate | cytosol | 4.1.2.13 | ser:SERP1732 or sep:SE2156 | -
(2S)-Lactyl-2-Diphospho-5'-Guanosine:7,8-Didemethyl-8-Hydroxy-5-Deazariboflavin Lactylphosphotransferase | 7,8-didemethyl-8-hydroxy-5-deazariboflavin + lactyl-(2)-diphospho-(5')-guanosine => 10-[(2S,3S,4R)-5-{[(1S)-1-carboxylatoethyl phosphonato]oxy}-2,3,4-trihydroxypentyl]-8-hydroxy- 2,4-dioxo-2H,3H,4H,10H-pyrimido[4,5-b]quinolin-3-ide + H+ + GMP | cytosol | 2.7.8.28 | mfv:Mfer_0319 | -

Genes: ser:SERP1719, ser:SERP2076, btra:F544_2000, nsf:FAH66_03390, gah:GAH_01669, sepp:SEB_00263, mfv:Mfer_0319, seps:DP17_328, ser:SERP1732, sep:SE2156